bin_013 (David-Lee86/min-com-choc): glucose and glucose-1-phosphate degradation
Organism: an organism or community that the file does not name
5 reactions and 9 genes.

- H2O + α-D-glucopyranose 1-phosphate => phosphate + D-glucopyranose in the cytosol. D-Glucose-1-phosphate phosphohydrolase, encoded by (bin_013_contig20_4035_4634_+) or (bin_013_contig24_6060_7559_-).
- D-glucopyranose + ATP => D-glucopyranose 6-phosphate + ADP + H+ in the cytosol. ATP:D-glucose 6-phosphotransferase, encoded by (bin_013_contig9_15611_16501_+) or (bin_013_contig36_16934_17395_+) or (bin_013_contig36_17331_17861_+) or (bin_013_contig1_36787_38007_+).
- α-D-glucopyranose 1-phosphate <=> D-glucopyranose 6-phosphate in the cytosol. alpha-D-Glucose 1-phosphate 1,6-phosphomutase, encoded by (bin_013_contig1_20736_21863_-) or (bin_013_contig1_22126_22380_-).
- a ubiquinone [cytosol] + D-glucopyranose [extracellular] => a ubiquinol [cytosol] + D-glucono-1,5-lactone [extracellular]. D-glucose:ubiquinone oxidoreductase, encoded by bin_013_contig32_40287_42662_-.
- D-glucono-1,5-lactone + H2O => H+ + D-gluconate in the cytosol. D-Glucono-1,5-lactone lactonohydrolase, no gene assigned.